One subsystem of Model Exported from COBRA Toolbox (emilpaulitz/PCM), a genome-scale metabolic model of an organism or community that the file does not name: 11 reactions and 3 genes.

reaction | equation | compartment | EC | gene rule | PMID
monogalactosyldiacylglycerol synthase | UDP-alpha-D-galactose [chloroplast] + [GL0201] DG(16:0/18:2(9Z,12Z)), eukaryotic [chloroplastMembrane] → Uridine diphosphate [chloroplast] + H+, proton [chloroplast] + [GL0501] MGDG(16:0/18:2(9Z,12Z)), eukaryotic [chloroplastMembrane] | several | 2.4.1.46 | - | 11553816
omega-6 fatty acid desaturase, chloroplastic | O2, oxygen [chloroplast] + 2 H+, proton [chloroplast] + 2 Reduced ferredoxin [chloroplast] + [GL0501] MGDG(18:1(9Z)/18:2(9Z,12Z)) [chloroplastMembrane] → 2 H2O, water [chloroplast] + 2 Oxidized ferredoxin [chloroplast] + [GL0501] MGDG(18:2(9Z,12Z)/18:2(9Z,12Z)) [chloroplastMembrane] | several | 1.14.19.23 | ATBur_0_4G38080 | -
sn-2 acyl-lipid omega-3 desaturase, chloroplastic | O2, oxygen [chloroplast] + 2 H+, proton [chloroplast] + 2 Reduced ferredoxin [chloroplast] + [GL0501] MGDG(18:2(9Z,12Z)/18:2(9Z,12Z)) [chloroplastMembrane] → 2 H2O, water [chloroplast] + 2 Oxidized ferredoxin [chloroplast] + [GL0501] MGDG(18:2(9Z,12Z)_18:3(9Z,12Z,15Z)) [chloroplastMembrane] | several | 1.14.19.35 | ATBur_0_3G20070 or ATBur_0_5G14420 | 15545277
sn-2 acyl-lipid omega-3 desaturase, chloroplastic | O2, oxygen [chloroplast] + 2 H+, proton [chloroplast] + 2 Reduced ferredoxin [chloroplast] + [GL0501] MGDG(18:2(9Z,12Z)_18:3(9Z,12Z,15Z)) [chloroplastMembrane] → 2 H2O, water [chloroplast] + 2 Oxidized ferredoxin [chloroplast] + [GL0501] MGDG(18:3(9Z,12Z,15Z)/18:3(9Z,12Z,15Z)) [chloroplastMembrane] | several | 1.14.19.35 | ATBur_0_3G20070 or ATBur_0_5G14420 | 15545277
sn-2 acyl-lipid omega-3 desaturase, chloroplastic | O2, oxygen [chloroplast] + 2 H+, proton [chloroplast] + 2 Reduced ferredoxin [chloroplast] + [GL0501] MGDG(16:0/18:2(9Z,12Z)), eukaryotic [chloroplastMembrane] → 2 H2O, water [chloroplast] + 2 Oxidized ferredoxin [chloroplast] + [GL0501] MGDG(16:0/18:3(9Z,12Z,15Z)), eukaryotic [chloroplastMembrane] | several | 1.14.19.35 | ATBur_0_3G20070 or ATBur_0_5G14420 | 15545277
omega-6 fatty acid desaturase, chloroplastic | O2, oxygen [chloroplast] + 2 H+, proton [chloroplast] + 2 Reduced ferredoxin [chloroplast] + [GL0501] DGDG(18:1(9Z)_18:2(9Z,12Z)) [chloroplastMembrane] → 2 H2O, water [chloroplast] + 2 Oxidized ferredoxin [chloroplast] + [GL0501] DGDG(18:2(9Z,12Z)/18:2(9Z,12Z)) [chloroplastMembrane] | several | 1.14.19.23 | ATBur_0_4G38080 | -
sn-2 acyl-lipid omega-3 desaturase, chloroplastic | O2, oxygen [chloroplast] + 2 H+, proton [chloroplast] + 2 Reduced ferredoxin [chloroplast] + [GL0501] DGDG(18:2(9Z,12Z)/18:2(9Z,12Z)) [chloroplastMembrane] → 2 H2O, water [chloroplast] + 2 Oxidized ferredoxin [chloroplast] + [GL0501] DGDG(18:2(9Z,12Z)_18:3(9Z,12Z,15Z)) [chloroplastMembrane] | several | 1.14.19.35 | ATBur_0_3G20070 or ATBur_0_5G14420 | 15545277
sn-2 acyl-lipid omega-3 desaturase, chloroplastic | O2, oxygen [chloroplast] + 2 H+, proton [chloroplast] + 2 Reduced ferredoxin [chloroplast] + [GL0501] DGDG(18:2(9Z,12Z)_18:3(9Z,12Z,15Z)) [chloroplastMembrane] → 2 H2O, water [chloroplast] + 2 Oxidized ferredoxin [chloroplast] + [GL0501] DGDG(18:3(9Z,12Z,15Z)/18:3(9Z,12Z,15Z)) [chloroplastMembrane] | several | 1.14.19.35 | ATBur_0_3G20070 or ATBur_0_5G14420 | 15545277
sn-2 acyl-lipid omega-3 desaturase, chloroplastic | O2, oxygen [chloroplast] + 2 H+, proton [chloroplast] + 2 Reduced ferredoxin [chloroplast] + [GL0501] DGDG(16:0/18:2(9Z,12Z)), eukaryotic [chloroplastMembrane] → 2 H2O, water [chloroplast] + 2 Oxidized ferredoxin [chloroplast] + [GL0501] DGDG(16:0/18:3(9Z,12Z,15Z)), eukaryotic [chloroplastMembrane] | several | 1.14.19.35 | ATBur_0_3G20070 or ATBur_0_5G14420 | 15545277
digalactosyldiacylglycerol synthase | UDP-alpha-D-galactose [chloroplast] + [GL0501] MGDG(16:0/18:2(9Z,12Z)), eukaryotic [chloroplastMembrane] → Uridine diphosphate [chloroplast] + H+, proton [chloroplast] + [GL0501] DGDG(16:0/18:2(9Z,12Z)), eukaryotic [chloroplastMembrane] | several | 2.4.1.241 | - | -
monogalactosyldiacylglycerol synthase | UDP-alpha-D-galactose [chloroplast] + [GL0201] DG(18:2(9Z,12Z)/18:2(9Z,12Z)) [chloroplastMembrane] → Uridine diphosphate [chloroplast] + H+, proton [chloroplast] + [GL0501] MGDG(18:2(9Z,12Z)/18:2(9Z,12Z)) [chloroplastMembrane] | several | 2.4.1.46 | - | 11553816

Subsystem: galactolipid synthesis, eukaryotic pathway